469615.12 (emmamglass/ProbioticsAndWomensHealth): Biotin metabolism
Organism: Fusobacterium gonidiaformans ATCC 25563
7 reactions and 6 genes.
The model file names no subsystems; reactions are grouped by the subsystem or pathway that their identifiers have in BiGG, VMH, KEGG or MetaCyc, so a group may be only a fragment of its pathway.
Identifiers like fgo:C4N16_07305 are KEGG genes, often of other species, which seem to stand in for this genome's matching genes.

reaction | equation | compartment | EC | gene rule | PMID
rxn00792_c: Biotin:CoA ligase (AMP-forming) | BIOT + ATP → Biotinyl-5-AMP + PPi | cytosol | 6.2.1.11, 6.3.4.10, 6.3.4.11 | fgo:C4N16_07305 | -
rxn06864_c: Biotinyl-5'-AMP:apo-[carboxylase] ligase (AMP-forming) | Apo-[carboxylase] + Biotinyl-5-AMP ⇌ Holo-[carboxylase] + AMP + 2 H+ | cytosol | 6.3.4.10, 6.3.4.11, 6.3.4.15 | fgo:C4N16_07305 | -
rxn16573_c: Pimelyl-[Acyl-Carrier Protein] Methyl Ester Hydrolase | O-[S-(6-methoxycarbonylhexanoyl)pantetheine-4'-phosphoryl]-L-serine(1-) residue + H2O ⇌ 7-Hydroxy-7-oxoheptanoyl-[acyl-carrier protein] + Methanol | cytosol | 3.1.1.85 | fgo:C4N16_04110 | -
rxn02297_c: 6-Carboxyhexanoyl-Coa:L-Alanine C-Carboxyhexanoyltransferase (Decarboxylating) | Pimeloyl-CoA + L-Alanine + H+ ⇌ 8-Amino-7-oxononanoate + CoA + CO2 | cytosol | 2.3.1.47 | fgo:C4N16_04115 | -
rxn27779_c: 7,8-diaminonanoate transaminase | 8-Amino-7-oxononanoate + S-Adenosyl-L-methionine ⇌ 7-8-Diaminononanoate + S-Adenosyl-4-methylthio-2-oxobutanoate | cytosol | 2.6.1.62 | fgo:C4N16_07290 | -
rxn27785_c: 7,8-Diaminononanoate:carbon-dioxide cyclo-ligase | ATP + CO2 + 7-8-Diaminononanoate → Dethiobiotin + ADP + Phosphate + 3 H+ | cytosol | 6.3.3.3 | fgo:C4N16_07295 | -
rxn16385_c: S-Adenosyl-L-Methionine:Malonyl-Coa O-Methyltransferase | S-Adenosyl-L-methionine + Malonyl-CoA ⇌ Malonyl-CoA methyl ester + S-Adenosyl-homocysteine | cytosol | 2.1.1.197 | fgo:C4N16_04105 | -